Organism: Saccharomyces cerevisiae
Category: Metabolic

## Summary
The biosynthesis of cardiolipin (CL) begins in the endoplasmic reticulum. Glycerone phosphate interacts with an NADPH resulting in the release of NADP and glycerol 3-phosphate. Glycerol 3-phosphate reacts with glycerol-3-phosphate O-acyltransferase resulting in the release of 1-acyl-sn-glycerol 3-phosphate (lysophosphatidic acid or LysoPA). The resulting compound reacts with an acyl-CoA via lysophosphatidate acyltransferase, resulting in the release of a phosphatidic acid (PA or 1,2-diacyl-sn-glycerol 3-phosphate). Phosphatidic acid is transported to the mitochondrial outer membrane. Once in, it gets transported into the mitochondrial inner membrane. The phosphatidic acid reacts with cytidine triphosphate through a phosphatidate cytidyltransferase resulting in the release of a CDP-diacylglycerol (CDP-DG). The resulting compound reacts with a glycerol 3-phosphate through a CDP-diacylglycerol-glycerol-3-phosphate 3-phosphatidyltransferase resulting in the release of cytidine monophosphate and phosphatidylglycerophosphate (PGP). PGP reacts with phosphatidylglycerophosphatase GEP4 resulting in the release of phosphatidylglycerol (PG). PG reacts with a CDP-DG through a cardiolipin synthase resulting in the release of CL and cytidine monophosphate. Cardiolipin remodelling begins with the removal of an acyl chain to form 1-monolysocardiolipin (1-MLCL) via the lipase Cld1p. This is followed by the enzyme Taz1p transferring an acyl chain from a phospholipid (e.g. phosphatidylcholine) to reform cardiolipin.

## Steps
1. Hydrogen Ion + Glycerone phosphate + NADPH => NADP + Glycerol 3-phosphate
2. (2E)-Hexadecenoyl-CoA + Glycerol 3-phosphate => Coenzyme A + 1-palmitoylglycerol 3-phosphate; catalysed by Glycerol-3-phosphate O-acyltransferase (GPT2, SCT1)
3. Palmityl-CoA + 1-palmitoylglycerol 3-phosphate => Coenzyme A + PA(14:1(11Z)/16:0); catalysed by oleoyl-CoA: lysophosphatidate acyltransferase (LOA1, ALE1, TGL4, SLC1, TGL5)
4. Transport: PA(14:1(11Z)/16:0) [Mitochondrial Outer Membrane] => PA(14:1(11Z)/16:0) [Inner Membrane]; transporter: Ups1/Mdm35p heterodimer (UPS1, MDM35)
5. Transport: PA(14:1(11Z)/16:0) [Endoplasmic Reticulum] => PA(14:1(11Z)/16:0) [Mitochondrial Outer Membrane]; transporter: ERMES COMPLEX (MMM1, MDM12, MDM10, MDM34)
6. PA(14:1(11Z)/16:0) + Cytidine triphosphate + Hydrogen Ion => CDP-DG(14:1(11Z)/16:0) + Pyrophosphate; catalysed by Phosphatidate cytidylyltransferase (CDS1, TAM41); EC 2.7.7.41
7. CDP-DG(14:1(11Z)/16:0) + Glycerol 3-phosphate => Cytidine monophosphate + PGP(14:1(11Z)/16:0) + Hydrogen Ion; catalysed by CDP-diacylglycerol--glycerol-3-phosphate 3-phosphatidyltransferase (PGS1); EC 2.7.8.5
8. Water + PGP(14:1(11Z)/16:0) => PG(14:1(11Z)/16:0) + Phosphate; catalysed by Phosphatidylglycerophosphatase GEP4, mitochondrial (GEP4); EC 3.1.3.27
9. CDP-DG(20:0/20:0) + PG(14:1(11Z)/16:0) => Cytidine monophosphate + CL(14:1(11Z)/16:0/20:0/20:0) + Hydrogen Ion; catalysed by Cardiolipin synthase (CMP-forming) (CRD1); EC 2.7.8.41
10. CL(14:1(11Z)/16:0/20:0/20:0) => CL(14:1(11Z)/16:0/20:0/20:0) (the change is not specified)
11. CL(14:1(11Z)/16:0/20:0/20:0) => 1-MLCL(0:0/16:0/20:0/20:0); catalysed by lipase Cldp1 (CENPK1137D_3078)
12. 1-MLCL(0:0/16:0/20:0/20:0) => 2-MLCL(16:0/20:0/20:0/0:0)
13. 2-MLCL(16:0/20:0/20:0/0:0) => 2-MLCL(16:0/20:0/20:0/0:0) (the change is not specified)
14. 2-MLCL(16:0/20:0/20:0/0:0) => CL(14:1(11Z)/16:0/20:0/20:0); catalysed by transacylase Taz1p (CENPK1137D_1833)

## Proteins
Glycerol-3-phosphate O-acyltransferase 2 (GPT2, P36148); Glycerol-3-phosphate O-acyltransferase 1 (SCT1, P32784); acyl-CoA:lyso-phospholipid acyltransferase (ALE1, Q08548); Probable 1-acyl-sn-glycerol-3-phosphate acyltransferase (SLC1, P33333); Lipase 4 (TGL4, P36165); Lysophosphatidic acid:oleoyl-CoA acyltransferase 1 (LOA1, Q06508); Lipase 5 (TGL5, Q12043); CDP-diacylglycerol--glycerol-3-phosphate 3-phosphatidyltransferase (PGS1, P25578); Phosphatidate cytidylyltransferase, mitochondrial (TAM41, P53230); Phosphatidylglycerophosphatase GEP4, mitochondrial (GEP4, P38812); Protein UPS1, mitochondrial (UPS1, Q05776); Mitochondrial distribution and morphology protein 34 (MDM34, P53083); Phosphatidate cytidylyltransferase (CDS1, P38221); Mitochondrial distribution and morphology protein 35 (MDM35, O60200); Maintenance of mitochondrial morphology protein 1 (MMM1, P41800); Mitochondrial distribution and morphology protein 10 (MDM10, P18409); Mitochondrial distribution and morphology protein 12 (MDM12, Q92328); Cardiolipin synthase (CMP-forming) (CRD1, Q07560); lipase Cldp1 (CENPK1137D_3078, N1P9W4); transacylase Taz1p (CENPK1137D_1833, N1NWI7)

## Metabolites
(2E)-Hexadecenoyl-CoA; 1-MLCL(0:0/16:0/20:0/20:0); 1-palmitoylglycerol 3-phosphate; 2-MLCL(16:0/20:0/20:0/0:0); CDP-DG(14:1(11Z)/16:0); CDP-DG(20:0/20:0); CL(14:1(11Z)/16:0/20:0/20:0); Coenzyme A; Cytidine monophosphate; Cytidine triphosphate; Glycerol 3-phosphate; Glycerone phosphate; Hydrogen Ion; NADP; NADPH; PA(14:1(11Z)/16:0); PG(14:1(11Z)/16:0); PGP(14:1(11Z)/16:0); Palmityl-CoA; Phosphate; Pyrophosphate; Water

Pathway: Cardiolipin Biosynthesis CL(14:1(11Z)/16:0/20:0/20:0) (SMP0009185, PW010043)